Lactobacillus salivarius strain KLW005 (Tjmoutinho/Lactobacillus): Valine, leucine and isoleucine degradation
Organism: Ligilactobacillus salivarius
6 reactions and 2 genes.
The model file names no subsystems; reactions are grouped by the subsystem or pathway that their identifiers have in BiGG, VMH, KEGG or MetaCyc, so a group may be only a fragment of its pathway.

1. (2S,3S)-3-hydroxy-2-methylbutanoyl-CoA:NAD+ oxidoreductase (rxn02933_c), EC 1.1.1.178, 1.1.1.35
   NAD + 2-methyl-3-hydroxy-butyryl-CoA <=> NADH + H+ + 2-Methylacetoacetyl-CoA  (cytosol)
   Genes: 1624_.SBML_DOT__peg_._998 or 1624_.SBML_DOT__peg_._998

2. L-Isoleucine:2-oxoglutarate aminotransferase (rxn01575_c), EC 2.6.1.42
   2-Oxoglutarate + L-Isoleucine <=> L-Glutamate + 3MOP  (cytosol)
   Genes: 1624_.SBML_DOT__peg_._1899

3. L-Valine:2-oxoglutarate aminotransferase (rxn00903_c), EC 2.6.1.42, 2.6.1.6
   2-Oxoglutarate + L-Valine <=> L-Glutamate + 3-Methyl-2-oxobutanoate  (cytosol)
   Genes: 1624_.SBML_DOT__peg_._1899

4. L-Leucine:2-oxoglutarate aminotransferase (rxn00806_c), EC 2.6.1.42, 2.6.1.6, 2.6.1.67
   2-Oxoglutarate + L-Leucine <=> L-Glutamate + 4MOP  (cytosol)
   Genes: 1624_.SBML_DOT__peg_._1899

5. (2S,3S)-3-Hydroxy-2-methylbutanoyl-CoA hydro-liase (rxn02934_c), EC 4.2.1.17
   2-methyl-3-hydroxy-butyryl-CoA => H2O + Tiglyl-CoA  (cytosol)

6. acetyl-CoA:propanoyl-CoA 2-C-acetyltransferase (rxn00676_c), EC 2.3.1.16, 2.3.1.9
   Acetyl-CoA + Propionyl-CoA => CoA + 2-Methylacetoacetyl-CoA  (cytosol)

Genes: 1624_.SBML_DOT__peg_._998, 1624_.SBML_DOT__peg_._1899